A KEGG organism pathway
Organism: Arthrobacter sp. Rue61a (Prokaryotes > Bacteria > Actinomycetota > Arthrobacter)
Genes are placed on KEGG's reference pathway by orthology. The organism may not use every step.

Reaction sequence 1:
1) D-Ribulose 5-phosphate + Formaldehyde <=> D-arabino-Hex-3-ulose 6-phosphate (R05338, EC 4.1.2.43). Catalysed by 3-hexulose-6-phosphate synthase: rmpA (ARUE_c04640).
2) D-arabino-Hex-3-ulose 6-phosphate <=> D-Fructose 6-phosphate (R05339, EC 5.3.1.27). Catalysed by 6-phospho-3-hexuloisomerase: rmpB (ARUE_c04630).
3) D-Fructose 6-phosphate => D-Fructose 1,6-bisphosphate. ATP + D-Fructose 6-phosphate <=> ADP + D-Fructose 1,6-bisphosphate (R00756, EC 2.7.1.11). Catalysed by ATP-dependent phosphofructokinase / diphosphate-dependent phosphofructokinase: pfp (ARUE_c31240).
4) D-Fructose 1,6-bisphosphate <=> D-Glyceraldehyde 3-phosphate. D-Fructose 1,6-bisphosphate <=> Glycerone phosphate + D-Glyceraldehyde 3-phosphate (R01068, EC 4.1.2.13). Catalysed by fructose-bisphosphate aldolase, class II: fba (ARUE_232p01280), fba1 (ARUE_c05240), fba2 (ARUE_c13840).

Reaction sequence 2:
1) 3-Phospho-D-glycerate => 3-Phosphonooxypyruvate. 3-Phospho-D-glycerate + NAD+ <=> 3-Phosphonooxypyruvate + NADH + H+ (R01513, EC 1.1.1.95). Catalysed by D-3-phosphoglycerate dehydrogenase / 2-oxoglutarate reductase: serA2 (ARUE_c18040), serA3 (ARUE_c26610).
2) 3-Phosphonooxypyruvate => O-Phospho-L-serine. O-Phospho-L-serine + 2-Oxoglutarate <=> 3-Phosphonooxypyruvate + L-Glutamate (R04173, EC 2.6.1.52). Catalysed by phosphoserine aminotransferase: serC (ARUE_c09680).
3) O-Phospho-L-serine => L-Serine. O-Phospho-L-serine + H2O <=> L-Serine + Orthophosphate (R00582, EC 3.1.3.3). Catalysed by phosphoserine phosphatase: ARUE_c22800.

Reaction sequence 3 (genes listed for only part of it):
1) Glycine => L-Serine. 5,10-Methylenetetrahydrofolate + Glycine + H2O <=> Tetrahydrofolate + L-Serine (R00945, EC 2.1.2.1). Catalysed by glycine hydroxymethyltransferase: glyA1 (ARUE_c11630), glyA2 (ARUE_c39610), glyA3 (ARUE_c41440).
2) L-Serine => Hydroxypyruvate. L-Serine + Glyoxylate <=> Hydroxypyruvate + Glycine (R00588, EC 2.6.1.45). Catalysed by alanine-glyoxylate transaminase / serine-glyoxylate transaminase / serine-pyruvate transaminase: ARUE_c36440.
3) Hydroxypyruvate => D-Glycerate. Reaction R01388. No gene is listed for this step.
4) D-Glycerate => 2-Phospho-D-glycerate. Reaction R08572. No gene is listed for this step.
5) 2-Phospho-D-glycerate <=> Phosphoenolpyruvate. 2-Phospho-D-glycerate <=> Phosphoenolpyruvate + H2O (R00658, EC 4.2.1.11). Catalysed by enolase 1/2/3: eno (ARUE_c11990).
6) Phosphoenolpyruvate => Oxaloacetate. Orthophosphate + Oxaloacetate <=> H2O + Phosphoenolpyruvate + CO2 (R00345, EC 4.1.1.31). Catalysed by phosphoenolpyruvate carboxylase: ppc (ARUE_c07170).
7) Oxaloacetate => (S)-Malate. (S)-Malate + NAD+ <=> Oxaloacetate + NADH + H+ (R00342, EC 1.1.1.37). Catalysed by malate dehydrogenase: mdh (ARUE_c05390).
8) (S)-Malate => L-Malyl-CoA. Reaction R01256. No gene is listed for this step.
9) L-Malyl-CoA => Glyoxylate. Reaction R00473. No gene is listed for this step.
10) Glyoxylate => Glycine. Reaction R00588 (ARUE_c36440), as in step 2 of reaction sequence 3.

Further reactions:
  Acetate <=> Acetyl phosphate. ATP + Acetate <=> ADP + Acetyl phosphate (R00315, EC 2.7.2.1). Catalysed by acetate kinase: ackA (ARUE_c19610).
  Acetyl phosphate <=> Acetyl-CoA. Acetyl-CoA + Orthophosphate <=> CoA + Acetyl phosphate (R00230, EC 2.3.1.8). Catalysed by phosphate acetyltransferase: pta (ARUE_c19560).
  Acetate <=> Acetyl-CoA. ATP + Acetate + CoA <=> AMP + Diphosphate + Acetyl-CoA (R00235, EC 6.2.1.1). Catalysed by acetyl-CoA synthetase: acsm (ARUE_c04800), acsA (ARUE_c34910).
  (2R)-3-Sulfolactate => 3-Sulfopyruvate. (2R)-3-Sulfolactate + NAD+ <=> 3-Sulfopyruvate + NADH + H+ (R07136, EC 1.1.1.37). Catalysed by malate dehydrogenase: mdh.
  D-Fructose 1,6-bisphosphate => D-Fructose 6-phosphate. D-Fructose 1,6-bisphosphate + H2O <=> D-Fructose 6-phosphate + Orthophosphate (R00762, EC 3.1.3.11). Catalysed by fructose-1,6-bisphosphatase II: ywjI (ARUE_c12390).
  L-Serine => 5,10-Methylenetetrahydromethanopterin. L-Serine + 5,6,7,8-Tetrahydromethanopterin <=> 5,10-Methylenetetrahydromethanopterin + Glycine + H2O (R09099, EC 2.1.2.1). Catalysed by glycine hydroxymethyltransferase: glyA1, glyA2, glyA3.
  2-Phospho-D-glycerate <=> 3-Phospho-D-glycerate (R01518, EC 5.4.2.11). Catalysed by 2,3-bisphosphoglycerate-dependent phosphoglycerate mutase: gpmA (ARUE_c08450).
  Pyruvate => Phosphoenolpyruvate. ATP + Pyruvate + H2O <=> AMP + Phosphoenolpyruvate + Orthophosphate (R00199, EC 2.7.9.2). Catalysed by pyruvate, water dikinase: ppsA (ARUE_c20260).
  Formaldehyde => Formate. Formaldehyde + NAD+ + H2O <=> Formate + NADH + H+ (R00604, EC 1.2.1.46). Catalysed by glutathione-independent formaldehyde dehydrogenase: ARUE_c04490, fdhA (ARUE_c20010).
  5,6,7,8-Tetrahydromethanopterin + Formaldehyde => 5,10-Methylenetetrahydromethanopterin. 5,6,7,8-Tetrahydromethanopterin + Formaldehyde <=> 5,10-Methylenetetrahydromethanopterin + H2O (R08058, EC 4.2.1.147). Catalysed by 5,6,7,8-tetrahydromethanopterin hydro-lyase: ARUE_c06130.

This pathway is Methane metabolism - Arthrobacter sp. Rue61a.
KEGG pathway arr00680
Class: Metabolism > Energy metabolism

Methane is metabolized principally by methanotrophs and methanogens in the global carbon cycle. Methanotrophs consume methane as the only source of carbon, while methanogens produce methane as a metabolic byproduct. Methylotrophs, which are microorganisms that can obtain energy for growth by oxidizing one-carbon compounds, such as methanol and methane, are situated between methanotrophs and methanogens. Methanogens can obtain energy for growth by converting a limited number of substrates to methane under anaerobic conditions. Three types of methanogenic pathways are known: CO2 to methane, methanol to methane, and acetate to methane. Methanogens use 2-mercaptoethanesulfonate (CoM; coenzyme M) as the terminal methyl carrier in methanogenesis and have four enzymes for CoM biosynthesis. Coenzyme B-Coenzyme M heterodisulfide reductase (Hdr), requiring for the final reaction steps of methanogenic pathway, is divided into two types: cytoplasmic HdrABC in most methanogens and membrane-bound HdrED in Methanosarcina species. In methanotrophs and methyltrophs methane is oxidized to form formaldehyde, which is at the diverging point for further oxidation to CO2 for energy source and assimilation for biosynthesis. There are three pathways that convert formaldehyde to C2 or C3 compounds: serine pathway, ribulose monophosphate pathway, and xylulose monophosphate pathway. The first two pathways are found in prokaryotes and the third is found in yeast. As a special case of methylotrophs, various amines can be used as carbon sources in trimethylamine metabolism.

Modules complete in this genome:
  Serine biosynthesis, glycerate-3P => serine (M00020)
  Formaldehyde assimilation, ribulose monophosphate pathway (M00345)
